model_updatedBiggDatabase (BioSystemsUM/bit-analysis): genome-scale metabolic model of an organism or community that the file does not name
File model_Xfastidiosa_random1_restrictive.xml in the GitHub repository BioSystemsUM/bit-analysis.

The model has 934 reactions, 1238 metabolites and 423 genes. Metabolites by compartment: cytosol 776, chloroplast 149, periplasm 135, mitochondria 117, extracellular space 48, peroxisome/glyoxysome 13.
The model file names no subsystems; reactions are grouped by the subsystem or pathway that their identifiers have in BiGG, VMH, KEGG or MetaCyc, so a group may be only a fragment of its pathway.

Subsystems (reactions, genes):
- Reactions with no subsystem: 795, 373
- Transport: 139, 56